One subsystem of 28037.232 (emmamglass/Bacterial_Pathogens_GENRE_Database), a genome-scale metabolic model of Streptococcus mitis: 9 reactions and 10 genes.
The model file names no subsystems; reactions are grouped by the subsystem or pathway that their identifiers have in BiGG, VMH, KEGG or MetaCyc, so a group may be only a fragment of its pathway.
Gene identifiers with a prefix, such as smb:smi_0011, appear to be sequence matches in KEGG and can belong to other species.

1. 6-Methylthiopurine 5'-Monophosphate Ribonucleotide:Diphosphate Phospho-D-Ribosyltransferase, EC 2.4.2.8
   6-Methylmercaptopurine + PRPP <-> 6-Methylthioinosine-5'-monophosphate + PPi + H+  (cytosol)
   Genes: smb:smi_0011

2. 6-Thioinosine 5'-Monophosphate:Diphosphate Phospho-D-Ribosyltransferase, EC 2.4.2.8
   Mercaptopurine + PRPP <-> 6-Thioinosine 5'-monophosphate + PPi + H+  (cytosol)
   Genes: smb:smi_0011

3. 6-thioinosine 5'-monophosphate:NAD+ oxidoreductase, EC 1.1.1.205
   H2O + NAD + 6-Thioinosine 5'-monophosphate <-> 6-Thioxanthine 5'-monophosphate + NADH + H+  (cytosol)
   Genes: stab:STABA_v1c09680 or stv:V470_09760

4. 6-Thioxanthine 5'-Monophosphate:L-Glutamine Amido-Ligase (Amp-Forming), EC 6.3.5.2
   H2O + ATP + L-Glutamine + 6-Thioxanthine 5'-monophosphate <-> 6-Thioguanosine monophosphate + PPi + AMP + L-Glutamate + 3 H+  (cytosol)
   Genes: spn:SP_1445

5. 6-Thioguanosine Monophosphate:Diphosphate Phospho-D-Ribosyltransferase, EC 2.4.2.8
   Thioguanine + PRPP <-> 6-Thioguanosine monophosphate + PPi + H+  (cytosol)
   Genes: smb:smi_0011

6. ATP:5-fluorodeoxyuridine 5'-phosphotransferase, EC 2.7.1.21
   Floxuridine + ATP <-> 5-Fluorodeoxyuridine monophosphate + ADP + H+  (cytosol)
   Genes: sgw:D7D53_04570

7. 5'-deoxy-5-fluorocytidine aminohydrolase, EC 3.5.4.5
   5'-Deoxy-5-fluorocytidine + H2O + H+ <-> Doxifluridine + NH3  (cytosol)
   Genes: sans:DK43_08140 or sagp:V193_04415 or spw:SPCG_0786

8. 5-fluorouridine:phosphate alpha-D-ribosyltransferase, EC 2.4.2.3
   5-FU + Ribose 1-phosphate -> 5-Fluorouridine + Phosphate  (cytosol)
   Genes: pbf:CFX0092_A2771

9. ATP:5-fluorouridine 5'-phosphotransferase, EC 2.7.1.48
   5-Fluorouridine + ATP <-> 5-Fluorouridine monophosphate + ADP + H+  (cytosol)
   Genes: stv:V470_03930

Genes: smb:smi_0011, stab:STABA_v1c09680, stv:V470_09760, stv:V470_03930, sgw:D7D53_04570, sans:DK43_08140, sagp:V193_04415, spw:SPCG_0786, spn:SP_1445, pbf:CFX0092_A2771

Subsystem: Drug metabolism - other enzymes